One subsystem of AGORA2 Streptococcus pneumoniae 2080913, a genome-scale metabolic model of Streptococcus pneumoniae 2080913, version 2.01: 18 reactions and 16 genes.

1. 2-dehydro-3-deoxy-D-gluconate-6-phosphate, EC 4.1.2.14
   2-Dehydro-3-deoxy-D-gluconate 6-phosphate ⇌ Glyceraldehyde 3-phosphate + Pyruvate  (cytosol)
   Genes: 914145.3.296_1.peg

2. 2-Deoxy-D-ribose-5-phosphate acetaldehyde-lyase, EC 4.1.2.4
   2-deoxy-D-ribose 5-phosphate(2-) ⇌ Acetaldehyde + Glyceraldehyde 3-phosphate  (cytosol)
   Genes: AMCSP17_RS07100

3. Transketolase, EC 2.2.1.1
   alpha-D-Ribose 5-phosphate + D-xylulose 5-phosphate(2-) ⇌ Glyceraldehyde 3-phosphate + Sedoheptulose 7-phosphate  (cytosol)
   Genes: 914145.3.1907_42.peg or 914145.3.2030_43.peg or 914145.3.2031_44.peg

4. Transketolase, EC 2.2.1.1
   D-Erythrose 4-phosphate + D-xylulose 5-phosphate(2-) ⇌ D-Fructose 6-phosphate + Glyceraldehyde 3-phosphate  (cytosol)
   Genes: 914145.3.1907_42.peg or 914145.3.2030_43.peg or 914145.3.2031_44.peg

5. ATPSedoheptulose 7-phosphate 1-phosphotransferase, EC 2.7.1.11
   ATP + Sedoheptulose 7-phosphate → ADP + proton + Sedoheptulose 1,7-bisphosphate  (cytosol)
   Genes: AMCSP17_RS07385

6. Sedoheptulose 1,7-bisphosphate D-glyceraldehyde-3-phosphate-lyase, EC 4.1.2.13
   Sedoheptulose 1,7-bisphosphate ⇌ Dihydroxyacetone phosphate + D-Erythrose 4-phosphate  (cytosol)
   Genes: AMCSP17_RS06060

7. beta-D-Glucose-6-phosphateNADP+ 1-oxoreductase, EC 1.1.1.49
   beta-D-glucose 6-phosphate + Nicotinamide adenine dinucleotide phosphate ⇌ 6-phospho-D-glucono-1,5-lactone + proton + Nicotinamide adenine dinucleotide phosphate - reduced  (cytosol)
   Genes: 914145.3.1187_46.peg

8. 6-Phosphogluconolactonase, EC 3.1.1.31
   6-phospho-D-glucono-1,5-lactone + Water → 6-Phospho-D-gluconate + proton  (cytosol)
   Genes: 914145.3.1391_32.peg

9. Phosphogluconate Dehydrogenase, EC 1.1.1.351, 1.1.1.44
   6-Phospho-D-gluconate + Nicotinamide adenine dinucleotide phosphate → Carbon dioxide + Nicotinamide adenine dinucleotide phosphate - reduced + D-ribulose 5-phosphate(2-)  (cytosol)
   Genes: 914145.3.356_18.peg

10. Ribulose 5-Phosphate 3-Epimerase, EC 5.1.3.1
   D-ribulose 5-phosphate(2-) ⇌ D-xylulose 5-phosphate(2-)  (cytosol)
   Genes: AMCSP17_RS12185

11. Ribose-5-Phosphate Isomerase, EC 5.3.1.6
   alpha-D-Ribose 5-phosphate ⇌ D-ribulose 5-phosphate(2-)  (cytosol)
   Genes: AMCSP17_RS07030

12. glucose 6-phosphate dehydrogenase
   D-Glucose 6-phosphate + Nicotinamide adenine dinucleotide phosphate → 6-phospho-D-glucono-1,5-lactone + proton + Nicotinamide adenine dinucleotide phosphate - reduced  (cytosol)
   Genes: 914145.3.1187_46.peg

13. Phosphopentomutase, EC 5.4.2.-, 5.4.2.2, 5.4.2.7
   alpha-D-Ribose 1-phosphate ⇌ alpha-D-Ribose 5-phosphate  (cytosol)
   Genes: AMCSP17_RS07035

14. Phosphoribosylpyrophosphate Synthetase, EC 2.7.6.1
   ATP + alpha-D-Ribose 5-phosphate ⇌ AMP + proton + 5-Phospho-alpha-D-ribose 1-diphosphate  (cytosol)
   Genes: AMCSP17_RS08325 or AMCSP17_RS03340

15. L-ribulokinase (L-ribulose), EC 2.7.1.16
   ATP + L-Ribulose → ADP + proton + L-Ribulose 5-phosphate  (cytosol)

16. Xylitol Dehydrogenase (D-Xyulose-Forming), EC 1.1.1.9
   Nicotinamide adenine dinucleotide + xylitol ⇌ proton + Nicotinamide adenine dinucleotide - reduced + D-xylulose  (cytosol)
   Genes: AMCSP17_RS09050

17. Xylulokinase, EC 2.7.1.17
   ATP + D-xylulose → ADP + proton + D-xylulose 5-phosphate(2-)  (cytosol)

18. 2-Deoxy-D-Ribose 1-Phosphate 1, 5-Phosphomutase Ec:5.4.2.7
   2-Deoxy-D-ribose 1-phosphate ⇌ 2-deoxy-D-ribose 5-phosphate(2-)  (cytosol)
   Genes: AMCSP17_RS07035

Subsystem: Pentose phosphate pathway